iTH366_modified_tewari (Nexia23/Plasmodium_abs_FBA): Others MitochondrialElectronFlow
Organism: an organism or community that the file does not name
12 reactions and 15 genes.

1. glycerol-3-phosphate dehydrogenase (NAD+), EC 1.1.1.8, 1.1.1.94
   Dihydroxyacetone-phosphate + H + Nicotinamide-adenine-dinucleotide-reduced → Glycerol-3-phosphate + Nicotinamide-adenine-dinucleotide  (cyto)
   Genes: PFL0780w

2. glycerol-3-phosphate dehydrogenase (NAD+)
   Dihydroxyacetone-phosphate + H + Nicotinamide-adenine-dinucleotide-reduced → Glycerol-3-phosphate + Nicotinamide-adenine-dinucleotide  (apico)
   Genes: PF11_0157

3. dihydroorotate oxidase
   S-Dihydroorotate + Ubiquinone-8 → Orotate + Ubiquinol-8  (mito)
   Genes: PFF0160c

4. NADH dehydrogenase (ubiquinone)
   H + Nicotinamide-adenine-dinucleotide-reduced + Ubiquinone-8 → Nicotinamide-adenine-dinucleotide + Ubiquinol-8  (cyto)
   Genes: PFI0735c

5. succinate dehydrogenase (ubiquinone)
   Flavin-adenine-dinucleotide-reduced + Ubiquinone-8 ⇌ Flavin-adenine-dinucleotide-oxidized + Ubiquinol-8  (mito)
   Genes: PF10_0334

6. NADH dehydrogenase
   H + Nicotinamide-adenine-dinucleotide-reduced + Ubiquinone-8 → Nicotinamide-adenine-dinucleotide + Ubiquinol-8  (mito)
   Genes: PFI0735c

7. mitochondria superoxide leak
   O2 → Superoxide-anion  (mito) Closed in the default model.

8. cytosol superoxide leak
   O2 → Superoxide-anion  (cyto)

9. succinate dehydrogenase
   Flavin-adenine-dinucleotide-reduced + Fumarate → Flavin-adenine-dinucleotide-oxidized + Succinate  (mito)
   Genes: (PF10_0334) or (PFL0630w)

10. succinate dehydrogenase (ubiquinone)
   Ubiquinone-8 + Succinate ⇌ Fumarate + Ubiquinol-8  (mito)
   Genes: PF10_0334

11. cytochrome-c oxidase
   4 Ferrocytochrome-c [mito] + 6 H [mito] + O2 [mito] → 4 Ferricytochrome-c [mito] + 2 H2O [mito] + 6 H [cyto]
   Genes: COI or (COXIII) or (PF14_0288) or (PF14_0331) or (PF14_0721) or (PFI1365w) or (PFI1375w)

12. ubiquinol-cytochrome-c reductase
   2 Ferricytochrome-c + Ubiquinol-8 → 2 Ferrocytochrome-c + 0.053 Superoxide-anion + Ubiquinone-8  (mito)
   Genes: (PF14_0248) or (PF14_0373)

Genes: PFL0780w, PF11_0157, PF10_0334, PFL0630w, COI, COXIII, PF14_0288, PF14_0331, PF14_0721, PFI1365w, PFI1375w, PFF0160c, PF14_0248, PF14_0373, PFI0735c